Biopterin metabolism in Homo sapiens
Subsystem of ecModel (SysBioChalmers/EnzymeConstrained_humanModels), a genome-scale metabolic model of Homo sapiens. It holds 65 reactions and 7 genes.

1. (No1) (HMR_4160No1)
   GTP [cytosol] + H2O [cytosol] + 0.0071225 prot_P30793 [extracellular] => 6-[(1S,2R)-1,2-dihydroxy-3-triphosphooxypropyl]-7,8-dihydropterin [cytosol] + formate [cytosol]
   Genes: GCH1

2. (No1) (HMR_4163No1)
   6-[(1S,2R)-1,2-dihydroxy-3-triphosphooxypropyl]-7,8-dihydropterin [cytosol] + 0.0086806 prot_Q03393 [extracellular] => 6-pyruvoyltetrahydropterin [cytosol] + triphosphate [cytosol]
   Genes: PTS

3. (No1) (HMR_4165No1)
   6-pyruvoyltetrahydropterin [cytosol] + 2 H+ [cytosol] + 2 NADPH [cytosol] + 0.00017253 prot_P35270 [extracellular] => 2 NADP+ [cytosol] + tetrahydrobiopterin [cytosol]
   Genes: SPR

4. (reversible) (No1) (HMR_4165_REVNo1)
   2 NADP+ [cytosol] + tetrahydrobiopterin [cytosol] + 0.00017253 prot_P35270 [extracellular] => 6-pyruvoyltetrahydropterin [cytosol] + 2 H+ [cytosol] + 2 NADPH [cytosol]
   Genes: SPR

5. (No1) (HMR_4166No1)
   6-pyruvoyltetrahydropterin [cytosol] + H+ [cytosol] + NADPH [cytosol] + 0.00017253 prot_P35270 [extracellular] => 6-lactoyl-5,6,7,8-tetrahydropterin [cytosol] + NADP+ [cytosol]
   Genes: SPR

6. (No1) (HMR_4167No1)
   6-lactoyl-5,6,7,8-tetrahydropterin [cytosol] + H+ [cytosol] + NADPH [cytosol] + 0.00017253 prot_P35270 [extracellular] => NADP+ [cytosol] + tetrahydrobiopterin [cytosol]
   Genes: SPR

7. (reversible) (No1) (HMR_4523_REVNo1)
   NADP+ [cytosol] + tetrahydrobiopterin [cytosol] + 1.3889e-06 prot_P09417 [extracellular] => dihydrobiopterin [cytosol] + H+ [cytosol] + NADPH [cytosol]
   Genes: QDPR

8. (No1) (HMR_4523No1)
   dihydrobiopterin [cytosol] + H+ [cytosol] + NADPH [cytosol] + 1.3889e-05 prot_P09417 [extracellular] => NADP+ [cytosol] + tetrahydrobiopterin [cytosol]
   Genes: QDPR

9. (No1) (HMR_4816No1)
   6-[(1S,2R)-1,2-dihydroxy-3-triphosphooxypropyl]-7,8-dihydropterin [cytosol] + 3 H2O [cytosol] + 2.8607e-07 prot_P05186 [extracellular] => dihydroneopterin [cytosol] + 3 Pi [cytosol]
   Genes: ALPL

10. (reversible) (No1) (HMR_4817_REVNo1)
   6-[(1S,2R)-1,2-dihydroxy-3-triphosphooxypropyl]-7,8-dihydropterin [cytosol] + H2O [cytosol] + 0.0071225 prot_P30793 [extracellular] => 2,5-diamino-6-(5-triphosphoryl-3,4-trihydroxy-2-oxopentyl)-amino-4-oxopyrimidine [cytosol]
   Genes: GCH1

11. (No1) (HMR_4817No1)
   2,5-diamino-6-(5-triphosphoryl-3,4-trihydroxy-2-oxopentyl)-amino-4-oxopyrimidine [cytosol] + 0.0071225 prot_P30793 [extracellular] => 6-[(1S,2R)-1,2-dihydroxy-3-triphosphooxypropyl]-7,8-dihydropterin [cytosol] + H2O [cytosol]
   Genes: GCH1

12. (No1) (HMR_4835No1)
   2,5-diamino-6-(5-triphosphoryl-3,4-trihydroxy-2-oxopentyl)-amino-4-oxopyrimidine [cytosol] + 0.0071225 prot_P30793 [extracellular] => 2,5-diaminopyrimidine nucleoside triphosphate [cytosol]
   Genes: GCH1

13. (No1) (HMR_4833No1)
   2,5-diaminopyrimidine nucleoside triphosphate [cytosol] + formate [cytosol] + 0.0071225 prot_P30793 [extracellular] => formamidopyrimidine nucleoside triphosphate [cytosol] + H2O [cytosol]
   Genes: GCH1

14. (reversible) (No1) (HMR_4833_REVNo1)
   formamidopyrimidine nucleoside triphosphate [cytosol] + H2O [cytosol] + 0.0071225 prot_P30793 [extracellular] => 2,5-diaminopyrimidine nucleoside triphosphate [cytosol] + formate [cytosol]
   Genes: GCH1

15. (reversible) (No1) (HMR_4835_REVNo1)
   2,5-diaminopyrimidine nucleoside triphosphate [cytosol] + 0.0071225 prot_P30793 [extracellular] => 2,5-diamino-6-(5-triphosphoryl-3,4-trihydroxy-2-oxopentyl)-amino-4-oxopyrimidine [cytosol]
   Genes: GCH1

16. (No1) (HMR_4162No1)
   GTP [nucleus] + H2O [nucleus] + 0.0071225 prot_P30793 [extracellular] => 6-[(1S,2R)-1,2-dihydroxy-3-triphosphooxypropyl]-7,8-dihydropterin [nucleus] + formate [nucleus]
   Genes: GCH1

17. (No1) (HMR_8738No1)
   6-[(1S,2R)-1,2-dihydroxy-3-triphosphooxypropyl]-7,8-dihydropterin [nucleus] + 0.0086806 prot_Q03393 [extracellular] => 6-pyruvoyltetrahydropterin [nucleus] + triphosphate [nucleus]
   Genes: PTS

18. (No1) (HMR_8739No1)
   6-pyruvoyltetrahydropterin [nucleus] + 2 H+ [nucleus] + 2 NADPH [nucleus] + 0.00017253 prot_P35270 [extracellular] => 2 NADP+ [nucleus] + tetrahydrobiopterin [nucleus]
   Genes: SPR

19. (reversible) (No1) (HMR_4818_REVNo1)
   6-[(1S,2R)-1,2-dihydroxy-3-triphosphooxypropyl]-7,8-dihydropterin [nucleus] + H2O [nucleus] + 0.0071225 prot_P30793 [extracellular] => 2,5-diamino-6-(5-triphosphoryl-3,4-trihydroxy-2-oxopentyl)-amino-4-oxopyrimidine [nucleus]
   Genes: GCH1

20. (No1) (HMR_4818No1)
   2,5-diamino-6-(5-triphosphoryl-3,4-trihydroxy-2-oxopentyl)-amino-4-oxopyrimidine [nucleus] + 0.0071225 prot_P30793 [extracellular] => 6-[(1S,2R)-1,2-dihydroxy-3-triphosphooxypropyl]-7,8-dihydropterin [nucleus] + H2O [nucleus]
   Genes: GCH1

21. (No1) (HMR_4836No1)
   2,5-diamino-6-(5-triphosphoryl-3,4-trihydroxy-2-oxopentyl)-amino-4-oxopyrimidine [nucleus] + 0.0071225 prot_P30793 [extracellular] => 2,5-diaminopyrimidine nucleoside triphosphate [nucleus]
   Genes: GCH1

22. (No1) (HMR_4834No1)
   2,5-diaminopyrimidine nucleoside triphosphate [nucleus] + formate [nucleus] + 0.0071225 prot_P30793 [extracellular] => formamidopyrimidine nucleoside triphosphate [nucleus] + H2O [nucleus]
   Genes: GCH1

23. (reversible) (No1) (HMR_4834_REVNo1)
   formamidopyrimidine nucleoside triphosphate [nucleus] + H2O [nucleus] + 0.0071225 prot_P30793 [extracellular] => 2,5-diaminopyrimidine nucleoside triphosphate [nucleus] + formate [nucleus]
   Genes: GCH1

24. (reversible) (No1) (HMR_4836_REVNo1)
   2,5-diaminopyrimidine nucleoside triphosphate [nucleus] + 0.0071225 prot_P30793 [extracellular] => 2,5-diamino-6-(5-triphosphoryl-3,4-trihydroxy-2-oxopentyl)-amino-4-oxopyrimidine [nucleus]
   Genes: GCH1

25. (No1) (HMR_4169No1)
   GTP [cytosol] + H2O [cytosol] + 0.0071225 prot_P30793 [extracellular] => formamidopyrimidine nucleoside triphosphate [cytosol]
   Genes: GCH1

26. (No1) (HMR_4170No1)
   GTP [nucleus] + H2O [nucleus] + 0.0071225 prot_P30793 [extracellular] => formamidopyrimidine nucleoside triphosphate [nucleus]
   Genes: GCH1

27. (arm) (arm_HMR_4539)
   4alpha-hydroxytetrahydrobiopterin => pmet_HMR_4539  (cytosol)
   Genes: PCBD2 or PCBD1

28. (No1) (HMR_4539No1)
   pmet_HMR_4539 [cytosol] + 1.1574e-05 prot_Q9H0N5 [extracellular] => H2O [cytosol] + O2-4a-cyclic-tetrahydrobiopterin [cytosol]
   Genes: PCBD2

29. (arm) (arm_HMR_4541)
   O2-4a-cyclic-tetrahydrobiopterin => pmet_HMR_4541  (cytosol)
   Genes: PCBD2 or PCBD1

30. (No1) (HMR_4541No1)
   1.1574e-05 prot_Q9H0N5 [extracellular] + pmet_HMR_4541 [cytosol] => quinonoid dihydrobiopterin [cytosol]
   Genes: PCBD2

31. (reversible) (arm) (arm_HMR_4541_REV)
   quinonoid dihydrobiopterin => pmet_HMR_4541_REV  (cytosol)
   Genes: PCBD2 or PCBD1

32. (reversible) (No1) (HMR_4541_REVNo1)
   1.1574e-05 prot_Q9H0N5 [extracellular] + pmet_HMR_4541_REV [cytosol] => O2-4a-cyclic-tetrahydrobiopterin [cytosol]
   Genes: PCBD2

33. (reversible) (arm) (arm_HMR_4539_REV)
   H2O + O2-4a-cyclic-tetrahydrobiopterin => pmet_HMR_4539_REV  (cytosol)
   Genes: PCBD2 or PCBD1

34. (reversible) (No1) (HMR_4539_REVNo1)
   1.1574e-05 prot_Q9H0N5 [extracellular] + pmet_HMR_4539_REV [cytosol] => 4alpha-hydroxytetrahydrobiopterin [cytosol]
   Genes: PCBD2

35. (arm) (arm_HMR_4543)
   4alpha-hydroxytetrahydrobiopterin => pmet_HMR_4543  (cytosol)
   Genes: PCBD2 or PCBD1

36. (No1) (HMR_4543No1)
   1.1574e-05 prot_Q9H0N5 [extracellular] + pmet_HMR_4543 [cytosol] => H2O [cytosol] + quinonoid dihydrobiopterin [cytosol]
   Genes: PCBD2

37. (reversible) (arm) (arm_HMR_4543_REV)
   H2O + quinonoid dihydrobiopterin => pmet_HMR_4543_REV  (cytosol)
   Genes: PCBD2 or PCBD1

38. (reversible) (No1) (HMR_4543_REVNo1)
   1.1574e-05 prot_Q9H0N5 [extracellular] + pmet_HMR_4543_REV [cytosol] => 4alpha-hydroxytetrahydrobiopterin [cytosol]
   Genes: PCBD2

39. (arm) (arm_HMR_8538)
   4alpha-hydroxytetrahydrobiopterin => pmet_HMR_8538  (cytosol)
   Genes: PCBD2 or PCBD1

40. (No1) (HMR_8538No1)
   1.1574e-05 prot_Q9H0N5 [extracellular] + pmet_HMR_8538 [cytosol] => dihydrobiopterin [cytosol] + H2O [cytosol]
   Genes: PCBD2

41. (No2) (HMR_8538No2)
   1.1574e-05 prot_P61457 [extracellular] + pmet_HMR_8538 [cytosol] => dihydrobiopterin [cytosol] + H2O [cytosol]
   Genes: PCBD1

42. (reversible) (No2) (HMR_4543_REVNo2)
   1.1574e-05 prot_P61457 [extracellular] + pmet_HMR_4543_REV [cytosol] => 4alpha-hydroxytetrahydrobiopterin [cytosol]
   Genes: PCBD1

43. (No2) (HMR_4543No2)
   1.1574e-05 prot_P61457 [extracellular] + pmet_HMR_4543 [cytosol] => H2O [cytosol] + quinonoid dihydrobiopterin [cytosol]
   Genes: PCBD1

44. (reversible) (No2) (HMR_4539_REVNo2)
   1.1574e-05 prot_P61457 [extracellular] + pmet_HMR_4539_REV [cytosol] => 4alpha-hydroxytetrahydrobiopterin [cytosol]
   Genes: PCBD1

45. (reversible) (No2) (HMR_4541_REVNo2)
   1.1574e-05 prot_P61457 [extracellular] + pmet_HMR_4541_REV [cytosol] => O2-4a-cyclic-tetrahydrobiopterin [cytosol]
   Genes: PCBD1

46. (No2) (HMR_4541No2)
   1.1574e-05 prot_P61457 [extracellular] + pmet_HMR_4541 [cytosol] => quinonoid dihydrobiopterin [cytosol]
   Genes: PCBD1

47. (No2) (HMR_4539No2)
   pmet_HMR_4539 [cytosol] + 1.1574e-05 prot_P61457 [extracellular] => H2O [cytosol] + O2-4a-cyclic-tetrahydrobiopterin [cytosol]
   Genes: PCBD1

48. (arm) (arm_HMR_4540)
   4alpha-hydroxytetrahydrobiopterin => pmet_HMR_4540  (nucleus)
   Genes: PCBD2 or PCBD1

49. (No1) (HMR_4540No1)
   1.1574e-05 prot_Q9H0N5 [extracellular] + pmet_HMR_4540 [nucleus] => H2O [nucleus] + O2-4a-cyclic-tetrahydrobiopterin [nucleus]
   Genes: PCBD2

50. (arm) (arm_HMR_4542)
   O2-4a-cyclic-tetrahydrobiopterin => pmet_HMR_4542  (nucleus)
   Genes: PCBD2 or PCBD1

51. (No1) (HMR_4542No1)
   1.1574e-05 prot_Q9H0N5 [extracellular] + pmet_HMR_4542 [nucleus] => quinonoid dihydrobiopterin [nucleus]
   Genes: PCBD2

52. (reversible) (arm) (arm_HMR_4542_REV)
   quinonoid dihydrobiopterin => pmet_HMR_4542_REV  (nucleus)
   Genes: PCBD2 or PCBD1

53. (reversible) (No1) (HMR_4542_REVNo1)
   1.1574e-05 prot_Q9H0N5 [extracellular] + pmet_HMR_4542_REV [nucleus] => O2-4a-cyclic-tetrahydrobiopterin [nucleus]
   Genes: PCBD2

54. (reversible) (arm) (arm_HMR_4540_REV)
   H2O + O2-4a-cyclic-tetrahydrobiopterin => pmet_HMR_4540_REV  (nucleus)
   Genes: PCBD2 or PCBD1

55. (reversible) (No1) (HMR_4540_REVNo1)
   1.1574e-05 prot_Q9H0N5 [extracellular] + pmet_HMR_4540_REV [nucleus] => 4alpha-hydroxytetrahydrobiopterin [nucleus]
   Genes: PCBD2

56. (arm) (arm_HMR_4544)
   4alpha-hydroxytetrahydrobiopterin => pmet_HMR_4544  (nucleus)
   Genes: PCBD2 or PCBD1

57. (No1) (HMR_4544No1)
   1.1574e-05 prot_Q9H0N5 [extracellular] + pmet_HMR_4544 [nucleus] => H2O [nucleus] + quinonoid dihydrobiopterin [nucleus]
   Genes: PCBD2

58. (reversible) (arm) (arm_HMR_4544_REV)
   H2O + quinonoid dihydrobiopterin => pmet_HMR_4544_REV  (nucleus)
   Genes: PCBD2 or PCBD1

59. (reversible) (No1) (HMR_4544_REVNo1)
   1.1574e-05 prot_Q9H0N5 [extracellular] + pmet_HMR_4544_REV [nucleus] => 4alpha-hydroxytetrahydrobiopterin [nucleus]
   Genes: PCBD2

60. (reversible) (No2) (HMR_4544_REVNo2)
   1.1574e-05 prot_P61457 [extracellular] + pmet_HMR_4544_REV [nucleus] => 4alpha-hydroxytetrahydrobiopterin [nucleus]
   Genes: PCBD1

61. (No2) (HMR_4544No2)
   1.1574e-05 prot_P61457 [extracellular] + pmet_HMR_4544 [nucleus] => H2O [nucleus] + quinonoid dihydrobiopterin [nucleus]
   Genes: PCBD1

62. (reversible) (No2) (HMR_4540_REVNo2)
   1.1574e-05 prot_P61457 [extracellular] + pmet_HMR_4540_REV [nucleus] => 4alpha-hydroxytetrahydrobiopterin [nucleus]
   Genes: PCBD1

63. (reversible) (No2) (HMR_4542_REVNo2)
   1.1574e-05 prot_P61457 [extracellular] + pmet_HMR_4542_REV [nucleus] => O2-4a-cyclic-tetrahydrobiopterin [nucleus]
   Genes: PCBD1

64. (No2) (HMR_4542No2)
   1.1574e-05 prot_P61457 [extracellular] + pmet_HMR_4542 [nucleus] => quinonoid dihydrobiopterin [nucleus]
   Genes: PCBD1

65. (No2) (HMR_4540No2)
   1.1574e-05 prot_P61457 [extracellular] + pmet_HMR_4540 [nucleus] => H2O [nucleus] + O2-4a-cyclic-tetrahydrobiopterin [nucleus]
   Genes: PCBD1